One subsystem of Leptolyngbya_sp.O-77 (paromita98/RECONSTRUCTION-OF-GENOME-SCALE-METABOLIC-MODEL), a genome-scale metabolic model of an organism or community that the file does not name: 4 reactions and 7 genes.

reaction | equation | compartment | EC | gene rule | PMID
(S)-malate:NAD+ oxidoreductase (decarboxylating) | NAD + L-Malate -> CO2 + Pyruvate + NADH | cytosol | 1.1.1.38 | NZ_AP017367_1_4902224_4903456 | -
oxaloacetate carboxy-lyase (pyruvate-forming) | H+ + Oxaloacetate -> CO2 + Pyruvate | cytosol | 1.1.1.38 | NZ_AP017367_1_4902224_4903456 | -
Acetaldehyde:NADP+ oxidoreductase | H2O + NADP + Acetaldehyde -> 2 H+ + NADPH + Acetate | cytosol | 1.2.1.5 | NZ_AP017367_1_1610147_1608759 or NZ_AP017367_1_3377051_3378466 or NZ_AP017367_1_3406301_3404772 or NZ_AP017367_1_834829_833447 | -
6-Oxohexanoate:NADP oxidoreductase | H2O + NADP + 6-Oxohexanoate <-> 2 H+ + NADPH + Adipate | cytosol | 1.2.1.4 | NZ_AP017367_1_1610147_1608759 or NZ_AP017367_1_3377045_3378466 or NZ_AP017367_1_834856_833459 | -

Genes: NZ_AP017367_1_4902224_4903456, NZ_AP017367_1_1610147_1608759, NZ_AP017367_1_3377051_3378466, NZ_AP017367_1_3406301_3404772, NZ_AP017367_1_834829_833447, NZ_AP017367_1_3377045_3378466, NZ_AP017367_1_834856_833459

Subsystem: L-carnitine degradation III